Glycerophospholipid metabolism in an organism or community that the file does not name (part 2 of 2)
Subsystem of EColiGenomeScale (ECGS) (klamt-lab/CommModelPy), a genome-scale metabolic model of an organism or community that the file does not name. It holds 248 reactions.
The model file names no subsystems; reactions are grouped by the subsystem or pathway that their identifiers have in BiGG, VMH, KEGG or MetaCyc, so a group may be only a fragment of its pathway.

reaction | equation | compartment | EC | gene rule | PMID
2AGPGAT181: 2-acyl-glycerophospho-glycerol acyltransferase (n-C18:1) | 2-Acyl-sn-glycero-3-phosphoglycerol(n-C18:1) + ATP + octadecenoate(n-C18:1) → AMP + Phosphatidylglycerol(dioctadec-11-enoyl,n-C18:1) + Diphosphate | cytosol | - | - | -
ALPATE160pp: Apolipoprotein N-acyltransferase (phosphatidylethanolamine, periplasm) | applipoprotein + phosphatidylethanolamine(dihexadecanoyl,n-C16:0) → 2-Acyl-sn-glycero-3-phosphoethanolamine(n-C16:0) + lipoprotein | periplasm | - | - | -
ALR4x: Aldose reductase (acetol) | Acetol + H+ + Nicotinamideadeninedinucleotide-reduced → (R)-Propane-1,2-diol + Nicotinamideadeninedinucleotide | cytosol | - | - | -
GPDDA1: Glycerophosphodiester phosphodiesterase (Glycerophosphocholine) | sn-Glycero-3-phosphocholine + H2O → Choline + Glycerol3-phosphate + H+ | cytosol | 3.1.4.2, 3.1.4.46 | - | -
GPDDA1pp: Glycerophosphodiester phosphodiesterase (Glycerophosphocholine) | sn-Glycero-3-phosphocholine + H2O → Choline + Glycerol3-phosphate + H+ | periplasm | 3.1.4.2, 3.1.4.46 | - | -
GPDDA3: Glycerophosphodiester phosphodiesterase (Glycerophosphoserine) | Glycerophosphoserine + H2O → Glycerol3-phosphate + H+ + L-Serine | cytosol | 3.1.4.46 | - | -
GPDDA3pp: Glycerophosphodiester phosphodiesterase (Glycerophosphoserine) | Glycerophosphoserine + H2O → Glycerol3-phosphate + H+ + L-Serine | periplasm | 3.1.4.46 | - | -
GPDDA5: Glycerophosphodiester phosphodiesterase (Glycerophosphoinositol) | sn-Glycero-3-phospho-1-inositol + H2O → Glycerol3-phosphate + H+ + myo-Inositol | cytosol | 3.1.4.44 | - | -
GPDDA5pp: Glycerophosphodiester phosphodiesterase (Glycerophosphoinositol) | sn-Glycero-3-phospho-1-inositol + H2O → Glycerol3-phosphate + H+ + myo-Inositol | periplasm | 3.1.4.44 | - | -
LPLIPAL2A120: Lysophospholipase L2 (2-acylglycerophosphotidate, n-C12:0) | 2-dodecanoyl-sn-glycerol3-phosphate + H2O → Dodecanoate(n-C12:0) + Glycerol3-phosphate + 2 H+ | cytosol | 3.1.1.5 | - | -
LPLIPAL2A140: Lysophospholipase L2 (2-acylglycerophosphotidate, n-C14:0) | 2-tetradecanoyl-sn-glycerol3-phosphate + H2O → Glycerol3-phosphate + 2 H+ + tetradecanoate(n-C14:0) | cytosol | 3.1.1.5 | - | -
LPLIPAL2A141: Lysophospholipase L2 (2-acylglycerophosphotidate, n-C14:1) | 2-tetradec-7-enoyl-sn-glycerol3-phosphate + H2O → Glycerol3-phosphate + 2 H+ + tetradecenoate(n-C14:1) | cytosol | 3.1.1.5 | - | -
LPLIPAL2A160: Lysophospholipase L2 (2-acylglycerophosphotidate, n-C16:0) | 2-hexadecanoyl-sn-glycerol3-phosphate + H2O → Glycerol3-phosphate + 2 H+ + Hexadecanoate(n-C16:0) | cytosol | 3.1.1.5 | - | -
LPLIPAL2A161: Lysophospholipase L2 (2-acylglycerophosphotidate, n-C16:1) | 2-hexadec-9-enoyl-sn-glycerol3-phosphate + H2O → Glycerol3-phosphate + 2 H+ + Hexadecenoate(n-C16:1) | cytosol | - | - | -
LPLIPAL2A180: Lysophospholipase L2 (2-acylglycerophosphotidate, n-C18:0) | 2-octadecanoyl-sn-glycerol3-phosphate + H2O → Glycerol3-phosphate + 2 H+ + octadecanoate(n-C18:0) | cytosol | 3.1.1.5 | - | -
LPLIPAL2A181: Lysophospholipase L2 (2-acylglycerophosphotidate, n-C18:1) | 2-octadec-11-enoyl-sn-glycerol3-phosphate + H2O → Glycerol3-phosphate + 2 H+ + octadecenoate(n-C18:1) | cytosol | - | - | -
LPLIPAL2E120: Lysophospholipase L2 (2-acylglycerophosphoethanolamine, n-C12:0) | 2-Acyl-sn-glycero-3-phosphoethanolamine(n-C12:0) + H2O → Dodecanoate(n-C12:0) + sn-Glycero-3-phosphoethanolamine + H+ | cytosol | - | - | -
LPLIPAL2E140: Lysophospholipase L2 (2-acylglycerophosphoethanolamine, n-C14:0) | 2-Acyl-sn-glycero-3-phosphoethanolamine(n-C14:0) + H2O → sn-Glycero-3-phosphoethanolamine + H+ + tetradecanoate(n-C14:0) | cytosol | - | - | -
LPLIPAL2E141: Lysophospholipase L2 (2-acylglycerophosphoethanolamine, n-C14:1) | 2-Acyl-sn-glycero-3-phosphoethanolamine(n-C14:1) + H2O → sn-Glycero-3-phosphoethanolamine + H+ + tetradecenoate(n-C14:1) | cytosol | - | - | -
LPLIPAL2E160: Lysophospholipase L2 (2-acylglycerophosphoethanolamine, n-C16:0) | 2-Acyl-sn-glycero-3-phosphoethanolamine(n-C16:0) + H2O → sn-Glycero-3-phosphoethanolamine + H+ + Hexadecanoate(n-C16:0) | cytosol | 3.1.1.5 | - | -
LPLIPAL2E161: Lysophospholipase L2 (2-acylglycerophosphoethanolamine, n-C16:1) | 2-Acyl-sn-glycero-3-phosphoethanolamine(n-C16:1) + H2O → sn-Glycero-3-phosphoethanolamine + H+ + Hexadecenoate(n-C16:1) | cytosol | - | - | -
LPLIPAL2E180: Lysophospholipase L2 (2-acylglycerophosphoethanolamine, n-C18:0) | 2-Acyl-sn-glycero-3-phosphoethanolamine(n-C18:0) + H2O → sn-Glycero-3-phosphoethanolamine + H+ + octadecanoate(n-C18:0) | cytosol | 3.1.1.5 | - | -
LPLIPAL2E181: Lysophospholipase L2 (2-acylglycerophosphoethanolamine, n-C18:1) | 2-Acyl-sn-glycero-3-phosphoethanolamine(n-C18:1) + H2O → sn-Glycero-3-phosphoethanolamine + H+ + octadecenoate(n-C18:1) | cytosol | - | - | -
LPLIPAL2G120: Lysophospholipase L2 (2-acylglycerophosphoglycerol, n-C12:0) | 2-Acyl-sn-glycero-3-phosphoglycerol(n-C12:0) + H2O → Dodecanoate(n-C12:0) + Glycerophosphoglycerol + H+ | cytosol | - | - | -
LPLIPAL2G140: Lysophospholipase L2 (2-acylglycerophosphoglycerol, n-C14:0) | 2-Acyl-sn-glycero-3-phosphoglycerol(n-C14:0) + H2O → Glycerophosphoglycerol + H+ + tetradecanoate(n-C14:0) | cytosol | - | - | -
LPLIPAL2G141: Lysophospholipase L2 (2-acylglycerophosphoglycerol, n-C14:1) | 2-Acyl-sn-glycero-3-phosphoglycerol(n-C14:1) + H2O → Glycerophosphoglycerol + H+ + tetradecenoate(n-C14:1) | cytosol | - | - | -
LPLIPAL2G160: Lysophospholipase L2 (2-acylglycerophosphoglycerol, n-C16:0) | 2-Acyl-sn-glycero-3-phosphoglycerol(n-C16:0) + H2O → Glycerophosphoglycerol + H+ + Hexadecanoate(n-C16:0) | cytosol | - | - | -
LPLIPAL2G161: Lysophospholipase L2 (2-acylglycerophosphoglycerol, n-C16:1) | 2-Acyl-sn-glycero-3-phosphoglycerol(n-C16:1) + H2O → Glycerophosphoglycerol + H+ + Hexadecenoate(n-C16:1) | cytosol | - | - | -
LPLIPAL2G180: Lysophospholipase L2 (2-acylglycerophosphoglycerol, n-C18:0) | 2-Acyl-sn-glycero-3-phosphoglycerol(n-C18:0) + H2O → Glycerophosphoglycerol + H+ + octadecanoate(n-C18:0) | cytosol | - | - | -
LPLIPAL2G181: Lysophospholipase L2 (2-acylglycerophosphoglycerol, n-C18:1) | 2-Acyl-sn-glycero-3-phosphoglycerol(n-C18:1) + H2O → Glycerophosphoglycerol + H+ + octadecenoate(n-C18:1) | cytosol | - | - | -
PGPP120pp: Phosphatidylglycerol phosphate phosphatase (periplasm, n-C14:0) | H2O + Phosphatidylglycerophosphate(didodecanoyl,n-C12:0) → Phosphatidylglycerol(didodecanoyl,n-C12:0) + Phosphate | periplasm | 3.1.3.27 | - | -
CLPNS120pp: Cardiolipin synthase (periplasmic, n-C12:0) | 2 Phosphatidylglycerol(didodecanoyl,n-C12:0) ⇌ cardiolipin(tetradodecanoyl,n-C12:0) + Glycerol | periplasm | - | - | -
CLPNH120pp: Cardiolipin hydrolase (periplasm, n-C12:0) | cardiolipin(tetradodecanoyl,n-C12:0) + H2O → H+ + 1,2-didodecanoyl-sn-glycerol3-phosphate + Phosphatidylglycerol(didodecanoyl,n-C12:0) | periplasm | - | - | -
PAPA120pp: Phosphatidate phosphatase (periplasmic, n-C12:0) | H2O + 1,2-didodecanoyl-sn-glycerol3-phosphate → 1,2-Diacyl-sn-glycerol(didodecanoyl,n-C12:0) + Phosphate | periplasm | - | - | -
PLIPA1A120pp: Phospholipase A1 (phosphatidate, n-C12:0) | H2O + 1,2-didodecanoyl-sn-glycerol3-phosphate → 2-dodecanoyl-sn-glycerol3-phosphate + Dodecanoate(n-C12:0) | periplasm | 3.1.1.32 | - | -
PLIPA2A120pp: Phospholipase A2 (phosphatidate, n-C12:0) | H2O + 1,2-didodecanoyl-sn-glycerol3-phosphate → 1-dodecanoyl-sn-glycerol3-phosphate + Dodecanoate(n-C12:0) + H+ | periplasm | 3.1.1.4 | - | -
LPLIPAL1A120pp: Lysophospholipase L1 (2-acylglycerophosphotidate, n-C12:0) | 1-dodecanoyl-sn-glycerol3-phosphate + H2O → Dodecanoate(n-C12:0) + Glycerol3-phosphate + H+ | periplasm | 3.1.1.5 | - | -
PLIPA1G120pp: Phospholipase A1 (phosphatidylglycerol, n-C12:0) | H2O + Phosphatidylglycerol(didodecanoyl,n-C12:0) → 2-Acyl-sn-glycero-3-phosphoglycerol(n-C12:0) + Dodecanoate(n-C12:0) + H+ | periplasm | - | - | -
PLIPA2G120pp: Phospholipase A2 (phosphatidylglycerol, n-C12:0) | H2O + Phosphatidylglycerol(didodecanoyl,n-C12:0) → 1-Acyl-sn-glycero-3-phosphoglycerol(n-C12:0) + Dodecanoate(n-C12:0) + H+ | periplasm | - | - | -
LPLIPAL1G120pp: Lysophospholipase L1 (2-acylglycerophosphoglycerol, n-C12:0) | 1-Acyl-sn-glycero-3-phosphoglycerol(n-C12:0) + H2O → Dodecanoate(n-C12:0) + Glycerophosphoglycerol + H+ | periplasm | - | - | -
GPDDA4pp: Glycerophosphodiester phosphodiesterase (Glycerophosphoglycerol) | Glycerophosphoglycerol + H2O → Glycerol + Glycerol3-phosphate + H+ | periplasm | 3.1.4.46 | - | -
CLPNS140pp: Cardiolipin synthase (periplasmic, n-C14:0) | 2 Phosphatidylglycerol(ditetradecanoyl,n-C14:0) ⇌ cardiolipin(tetratetradecanoyl,n-C14:0) + Glycerol | periplasm | - | - | -
CLPNH140pp: Cardiolipin hydrolase (periplasm, n-C14:0) | cardiolipin(tetratetradecanoyl,n-C14:0) + H2O → H+ + 1,2-ditetradecanoyl-sn-glycerol3-phosphate + Phosphatidylglycerol(ditetradecanoyl,n-C14:0) | periplasm | - | - | -
PAPA140pp: Phosphatidate phosphatase (periplasmic, n-C14:0) | H2O + 1,2-ditetradecanoyl-sn-glycerol3-phosphate → 1,2-Diacyl-sn-glycerol(ditetradecanoyl,n-C14:0) + Phosphate | periplasm | - | - | -
PLIPA1A140pp: Phospholipase A1 (phosphatidate, n-C14:0) | H2O + 1,2-ditetradecanoyl-sn-glycerol3-phosphate → 2-tetradecanoyl-sn-glycerol3-phosphate + tetradecanoate(n-C14:0) | periplasm | 3.1.1.32 | - | -
PLIPA2A140pp: Phospholipase A2 (phosphatidate, n-C14:0) | H2O + 1,2-ditetradecanoyl-sn-glycerol3-phosphate → 1-tetradecanoyl-sn-glycerol3-phosphate + H+ + tetradecanoate(n-C14:0) | periplasm | 3.1.1.4 | - | -
LPLIPAL1A140pp: Lysophospholipase L1 (2-acylglycerophosphotidate, n-C14:0) | 1-tetradecanoyl-sn-glycerol3-phosphate + H2O → Glycerol3-phosphate + H+ + tetradecanoate(n-C14:0) | periplasm | 3.1.1.5 | - | -
PLIPA1G140pp: Phospholipase A1 (phosphatidylglycerol, n-C14:0) | H2O + Phosphatidylglycerol(ditetradecanoyl,n-C14:0) → 2-Acyl-sn-glycero-3-phosphoglycerol(n-C14:0) + H+ + tetradecanoate(n-C14:0) | periplasm | - | - | -
PLIPA2G140pp: Phospholipase A2 (phosphatidylglycerol, n-C14:0) | H2O + Phosphatidylglycerol(ditetradecanoyl,n-C14:0) → 1-Acyl-sn-glycero-3-phosphoglycerol(n-C14:0) + H+ + tetradecanoate(n-C14:0) | periplasm | - | - | -
LPLIPAL1G140pp: Lysophospholipase L1 (2-acylglycerophosphoglycerol, n-C14:0) | 1-Acyl-sn-glycero-3-phosphoglycerol(n-C14:0) + H2O → Glycerophosphoglycerol + H+ + tetradecanoate(n-C14:0) | periplasm | - | - | -
CLPNS141pp: Cardiolipin synthase (periplasmic, n-C14:1) | 2 Phosphatidylglycerol(ditetradec-7-enoyl,n-C14:1) ⇌ cardiolipin(tetratetradec-7-enoyl,n-C14:1) + Glycerol | periplasm | - | - | -
CLPNH141pp: Cardiolipin hydrolase (periplasm, n-C14:1) | cardiolipin(tetratetradec-7-enoyl,n-C14:1) + H2O → H+ + 1,2-ditetradec-7-enoyl-sn-glycerol3-phosphate + Phosphatidylglycerol(ditetradec-7-enoyl,n-C14:1) | periplasm | - | - | -
PAPA141pp: Phosphatidate phosphatase (periplasmic, n-C14:1) | H2O + 1,2-ditetradec-7-enoyl-sn-glycerol3-phosphate → 1,2-Diacyl-sn-glycerol(ditetradec-7-enoyl,n-C14:1) + Phosphate | periplasm | - | - | -
PLIPA1A141pp: Phospholipase A1 (phosphatidate, n-C14:1) | H2O + 1,2-ditetradec-7-enoyl-sn-glycerol3-phosphate → 2-tetradec-7-enoyl-sn-glycerol3-phosphate + tetradecenoate(n-C14:1) | periplasm | 3.1.1.32 | - | -
PLIPA2A141pp: Phospholipase A2 (phosphatidate, n-C14:1) | H2O + 1,2-ditetradec-7-enoyl-sn-glycerol3-phosphate → 1-tetradec-7-enoyl-sn-glycerol3-phosphate + H+ + tetradecenoate(n-C14:1) | periplasm | 3.1.1.4 | - | -
LPLIPAL1A141pp: Lysophospholipase L1 (2-acylglycerophosphotidate, n-C14:1) | 1-tetradec-7-enoyl-sn-glycerol3-phosphate + H2O → Glycerol3-phosphate + H+ + tetradecenoate(n-C14:1) | periplasm | 3.1.1.5 | - | -
PLIPA1G141pp: Phospholipase A1 (phosphatidylglycerol, n-C14:1) | H2O + Phosphatidylglycerol(ditetradec-7-enoyl,n-C14:1) → 2-Acyl-sn-glycero-3-phosphoglycerol(n-C14:1) + H+ + tetradecenoate(n-C14:1) | periplasm | - | - | -
PLIPA2G141pp: Phospholipase A2 (phosphatidylglycerol, n-C14:1) | H2O + Phosphatidylglycerol(ditetradec-7-enoyl,n-C14:1) → 1-Acyl-sn-glycero-3-phosphoglycerol(n-C14:1) + H+ + tetradecenoate(n-C14:1) | periplasm | - | - | -
LPLIPAL1G141pp: Lysophospholipase L1 (2-acylglycerophosphoglycerol, n-C14:1) | 1-Acyl-sn-glycero-3-phosphoglycerol(n-C14:1) + H2O → Glycerophosphoglycerol + H+ + tetradecenoate(n-C14:1) | periplasm | - | - | -
CLPNS160pp: Cardiolipin synthase (periplasmic, n-C16:0) | 2 Phosphatidylglycerol(dihexadecanoyl,n-C16:0) ⇌ cardiolipin(tetrahexadecanoyl,n-C16:0) + Glycerol | periplasm | - | - | -
CLPNH160pp: Cardiolipin hydrolase (periplasm, n-C16:0) | cardiolipin(tetrahexadecanoyl,n-C16:0) + H2O → H+ + 1,2-dihexadecanoyl-sn-glycerol3-phosphate + Phosphatidylglycerol(dihexadecanoyl,n-C16:0) | periplasm | - | - | -
PAPA160pp: Phosphatidate phosphatase (periplasmic, n-C16:0) | H2O + 1,2-dihexadecanoyl-sn-glycerol3-phosphate → 1,2-Diacyl-sn-glycerol(dihexadecanoyl,n-C16:0) + Phosphate | periplasm | 3.1.3.4 | - | -
PLIPA1A160pp: Phospholipase A1 (phosphatidate, n-C16:0) | H2O + 1,2-dihexadecanoyl-sn-glycerol3-phosphate → 2-hexadecanoyl-sn-glycerol3-phosphate + Hexadecanoate(n-C16:0) | periplasm | 3.1.1.32 | - | -
PLIPA2A160pp: Phospholipase A2 (phosphatidate, n-C16:0) | H2O + 1,2-dihexadecanoyl-sn-glycerol3-phosphate → 1-hexadecanoyl-sn-glycerol3-phosphate + H+ + Hexadecanoate(n-C16:0) | periplasm | 3.1.1.4 | - | -
LPLIPAL1A160pp: Lysophospholipase L1 (2-acylglycerophosphotidate, n-C16:0) | 1-hexadecanoyl-sn-glycerol3-phosphate + H2O → Glycerol3-phosphate + H+ + Hexadecanoate(n-C16:0) | periplasm | 3.1.1.5 | - | -
ALPATG160pp: Apolipoprotein N-acyltransferase (phosphatidylglycerol, periplasm) | applipoprotein + Phosphatidylglycerol(dihexadecanoyl,n-C16:0) → 2-Acyl-sn-glycero-3-phosphoglycerol(n-C16:0) + lipoprotein | periplasm | - | - | -
PLIPA1G160pp: Phospholipase A1 (phosphatidylglycerol, n-C16:0) | H2O + Phosphatidylglycerol(dihexadecanoyl,n-C16:0) → 2-Acyl-sn-glycero-3-phosphoglycerol(n-C16:0) + H+ + Hexadecanoate(n-C16:0) | periplasm | - | - | -
PLIPA2G160pp: Phospholipase A2 (phosphatidylglycerol, n-C16:0) | H2O + Phosphatidylglycerol(dihexadecanoyl,n-C16:0) → 1-Acyl-sn-glycero-3-phosphoglycerol(n-C16:0) + H+ + Hexadecanoate(n-C16:0) | periplasm | - | - | -
LPLIPAL1G160pp: Lysophospholipase L1 (2-acylglycerophosphoglycerol, n-C16:0) | 1-Acyl-sn-glycero-3-phosphoglycerol(n-C16:0) + H2O → Glycerophosphoglycerol + H+ + Hexadecanoate(n-C16:0) | periplasm | - | - | -
CLPNS161pp: Cardiolipin synthase (periplasmic, n-C16:1) | 2 Phosphatidylglycerol(dihexadec-9-enoyl,n-C16:1) ⇌ cardiolipin(tetrahexadec-9-enoyl,n-C16:1) + Glycerol | periplasm | - | - | -
CLPNH161pp: Cardiolipin hydrolase (periplasm, n-C16:1) | cardiolipin(tetrahexadec-9-enoyl,n-C16:1) + H2O → H+ + 1,2-dihexadec-9-enoyl-sn-glycerol3-phosphate + Phosphatidylglycerol(dihexadec-9-enoyl,n-C16:1) | periplasm | - | - | -
PAPA161pp: Phosphatidate phosphatase (periplasmic, n-C16:1) | H2O + 1,2-dihexadec-9-enoyl-sn-glycerol3-phosphate → 1,2-Diacyl-sn-glycerol(dihexadec-9-enoyl,n-C16:1) + Phosphate | periplasm | - | - | -
PLIPA1A161pp: Phospholipase A1 (phosphatidate, n-C16:1) | H2O + 1,2-dihexadec-9-enoyl-sn-glycerol3-phosphate → 2-hexadec-9-enoyl-sn-glycerol3-phosphate + Hexadecenoate(n-C16:1) | periplasm | - | - | -
PLIPA2A161pp: Phospholipase A2 (phosphatidate, n-C16:1) | H2O + 1,2-dihexadec-9-enoyl-sn-glycerol3-phosphate → 1-hexadec-9-enoyl-sn-glycerol3-phosphate + H+ + Hexadecenoate(n-C16:1) | periplasm | - | - | -
LPLIPAL1A161pp: Lysophospholipase L1 (2-acylglycerophosphotidate, n-C16:1) | 1-hexadec-9-enoyl-sn-glycerol3-phosphate + H2O → Glycerol3-phosphate + H+ + Hexadecenoate(n-C16:1) | periplasm | - | - | -
PLIPA1G161pp: Phospholipase A1 (phosphatidylglycerol, n-C16:1) | H2O + Phosphatidylglycerol(dihexadec-9-enoyl,n-C16:1) → 2-Acyl-sn-glycero-3-phosphoglycerol(n-C16:1) + H+ + Hexadecenoate(n-C16:1) | periplasm | - | - | -
PLIPA2G161pp: Phospholipase A2 (phosphatidylglycerol, n-C16:1) | H2O + Phosphatidylglycerol(dihexadec-9-enoyl,n-C16:1) → 1-Acyl-sn-glycero-3-phosphoglycerol(n-C16:1) + H+ + Hexadecenoate(n-C16:1) | periplasm | - | - | -
LPLIPAL1G161pp: Lysophospholipase L1 (2-acylglycerophosphoglycerol, n-C16:1) | 1-Acyl-sn-glycero-3-phosphoglycerol(n-C16:1) + H2O → Glycerophosphoglycerol + H+ + Hexadecenoate(n-C16:1) | periplasm | - | - | -
CLPNS180pp: Cardiolipin synthase (periplasmic, n-C18:0) | 2 Phosphatidylglycerol(dioctadecanoyl,n-C18:0) ⇌ cardiolipin(tetraoctadecanoyl,n-C18:0) + Glycerol | periplasm | - | - | -
CLPNH180pp: Cardiolipin hydrolase (periplasm, n-C18:0) | cardiolipin(tetraoctadecanoyl,n-C18:0) + H2O → H+ + 1,2-dioctadecanoyl-sn-glycerol3-phosphate + Phosphatidylglycerol(dioctadecanoyl,n-C18:0) | periplasm | - | - | -
PAPA180pp: Phosphatidate phosphatase (periplasmic, n-C18:0) | H2O + 1,2-dioctadecanoyl-sn-glycerol3-phosphate → 1,2-Diacyl-sn-glycerol(dioctadecanoyl,n-C18:0) + Phosphate | periplasm | - | - | -
PLIPA1A180pp: Phospholipase A1 (phosphatidate, n-C18:0) | H2O + 1,2-dioctadecanoyl-sn-glycerol3-phosphate → 2-octadecanoyl-sn-glycerol3-phosphate + octadecanoate(n-C18:0) | periplasm | 3.1.1.32 | - | -
PLIPA2A180pp: Phospholipase A2 (phosphatidate, n-C18:0) | H2O + 1,2-dioctadecanoyl-sn-glycerol3-phosphate → 1-octadecanoyl-sn-glycerol3-phosphate + H+ + octadecanoate(n-C18:0) | periplasm | 3.1.1.4 | - | -
LPLIPAL1A180pp: Lysophospholipase L1 (2-acylglycerophosphotidate, n-C18:0) | 1-octadecanoyl-sn-glycerol3-phosphate + H2O → Glycerol3-phosphate + H+ + octadecanoate(n-C18:0) | periplasm | 3.1.1.5 | - | -
PLIPA1G180pp: Phospholipase A1 (phosphatidylglycerol, n-C18:0) | H2O + Phosphatidylglycerol(dioctadecanoyl,n-C18:0) → 2-Acyl-sn-glycero-3-phosphoglycerol(n-C18:0) + H+ + octadecanoate(n-C18:0) | periplasm | - | - | -
PLIPA2G180pp: Phospholipase A2 (phosphatidylglycerol, n-C18:0) | H2O + Phosphatidylglycerol(dioctadecanoyl,n-C18:0) → 1-Acyl-sn-glycero-3-phosphoglycerol(n-C18:0) + H+ + octadecanoate(n-C18:0) | periplasm | - | - | -
LPLIPAL1G180pp: Lysophospholipase L1 (2-acylglycerophosphoglycerol, n-C18:0) | 1-Acyl-sn-glycero-3-phosphoglycerol(n-C18:0) + H2O → Glycerophosphoglycerol + H+ + octadecanoate(n-C18:0) | periplasm | - | - | -
CLPNS181pp: Cardiolipin synthase (periplasmic, n-C18:1) | 2 Phosphatidylglycerol(dioctadec-11-enoyl,n-C18:1) ⇌ cardiolipin(tetraoctadec-11-enoyl,n-C18:1) + Glycerol | periplasm | - | - | -
CLPNH181pp: Cardiolipin hydrolase (periplasm, n-C18:1) | cardiolipin(tetraoctadec-11-enoyl,n-C18:1) + H2O → H+ + 1,2-dioctadec-11-enoyl-sn-glycerol3-phosphate + Phosphatidylglycerol(dioctadec-11-enoyl,n-C18:1) | periplasm | - | - | -
PAPA181pp: Phosphatidate phosphatase (periplasmic, n-C18:1) | H2O + 1,2-dioctadec-11-enoyl-sn-glycerol3-phosphate → 1,2-Diacyl-sn-glycerol(dioctadec-11-enoyl,n-C18:1) + Phosphate | periplasm | - | - | -
PLIPA1A181pp: Phospholipase A1 (phosphatidate, n-C18:1) | H2O + 1,2-dioctadec-11-enoyl-sn-glycerol3-phosphate → 2-octadec-11-enoyl-sn-glycerol3-phosphate + octadecenoate(n-C18:1) | periplasm | - | - | -
PLIPA2A181pp: Phospholipase A2 (phosphatidate, n-C18:1) | H2O + 1,2-dioctadec-11-enoyl-sn-glycerol3-phosphate → 1-octadec-11-enoyl-sn-glycerol3-phosphate + H+ + octadecenoate(n-C18:1) | periplasm | - | - | -
LPLIPAL1A181pp: Lysophospholipase L1 (2-acylglycerophosphotidate, n-C18:1) | 1-octadec-11-enoyl-sn-glycerol3-phosphate + H2O → Glycerol3-phosphate + H+ + octadecenoate(n-C18:1) | periplasm | - | - | -
PLIPA1G181pp: Phospholipase A1 (phosphatidylglycerol, n-C18:1) | H2O + Phosphatidylglycerol(dioctadec-11-enoyl,n-C18:1) → 2-Acyl-sn-glycero-3-phosphoglycerol(n-C18:1) + H+ + octadecenoate(n-C18:1) | periplasm | - | - | -
PLIPA2G181pp: Phospholipase A2 (phosphatidylglycerol, n-C18:1) | H2O + Phosphatidylglycerol(dioctadec-11-enoyl,n-C18:1) → 1-Acyl-sn-glycero-3-phosphoglycerol(n-C18:1) + H+ + octadecenoate(n-C18:1) | periplasm | - | - | -
LPLIPAL1G181pp: Lysophospholipase L1 (2-acylglycerophosphoglycerol, n-C18:1) | 1-Acyl-sn-glycero-3-phosphoglycerol(n-C18:1) + H2O → Glycerophosphoglycerol + H+ + octadecenoate(n-C18:1) | periplasm | - | - | -
PGPP140pp: Phosphatidylglycerol phosphate phosphatase (periplasm, n-C14:0) | H2O + Phosphatidylglycerophosphate(ditetradecanoyl,n-C14:0) → Phosphatidylglycerol(ditetradecanoyl,n-C14:0) + Phosphate | periplasm | - | - | -
PGPP141pp: Phosphatidylglycerol phosphate phosphatase (periplasm, n-C14:1) | H2O + Phosphatidylglycerophosphate(ditetradec-7-enoyl,n-C14:1) → Phosphatidylglycerol(ditetradec-7-enoyl,n-C14:1) + Phosphate | periplasm | - | - | -
PGPP160pp: Phosphatidylglycerol phosphate phosphatase (periplasm, n-C16:0) | H2O + Phosphatidylglycerophosphate(dihexadecanoyl,n-C16:0) → Phosphatidylglycerol(dihexadecanoyl,n-C16:0) + Phosphate | periplasm | 3.1.3.27 | - | -
PGPP161pp: Phosphatidylglycerol phosphate phosphatase (periplasm, n-C16:1) | H2O + Phosphatidylglycerophosphate(dihexadec-9-enoyl,n-C16:1) → Phosphatidylglycerol(dihexadec-9-enoyl,n-C16:1) + Phosphate | periplasm | 3.1.3.27 | - | -
PGPP180pp: Phosphatidylglycerol phosphate phosphatase (periplasm, n-C18:0) | H2O + Phosphatidylglycerophosphate(dioctadecanoyl,n-C18:0) → Phosphatidylglycerol(dioctadecanoyl,n-C18:0) + Phosphate | periplasm | 3.1.3.27 | - | -
PGPP181pp: Phosphatidylglycerol phosphate phosphatase (periplasm, n-C18:1) | H2O + Phosphatidylglycerophosphate(dioctadec-11-enoyl,n-C18:1) → Phosphatidylglycerol(dioctadec-11-enoyl,n-C18:1) + Phosphate | periplasm | 3.1.3.27 | - | -
PLIPA1E120pp: Phospholipase A1 (phosphatidylethanolamine, n-C12:0) | H2O + phosphatidylethanolamine(didodecanoyl,n-C12:0) → 2-Acyl-sn-glycero-3-phosphoethanolamine(n-C12:0) + Dodecanoate(n-C12:0) + H+ | periplasm | - | - | -
PLIPA1E140pp: Phospholipase A1 (phosphatidylethanolamine, n-C14:0) | H2O + phosphatidylethanolamine(ditetradecanoyl,n-C14:0) → 2-Acyl-sn-glycero-3-phosphoethanolamine(n-C14:0) + H+ + tetradecanoate(n-C14:0) | periplasm | - | - | -
PLIPA1E141pp: Phospholipase A1 (phosphatidylethanolamine, n-C14:1) | H2O + phosphatidylethanolamine(ditetradec-7-enoyl,n-C14:1) → 2-Acyl-sn-glycero-3-phosphoethanolamine(n-C14:1) + H+ + tetradecenoate(n-C14:1) | periplasm | - | - | -
PLIPA1E160pp: Phospholipase A1 (phosphatidylethanolamine, n-C16:0) | H2O + phosphatidylethanolamine(dihexadecanoyl,n-C16:0) → 2-Acyl-sn-glycero-3-phosphoethanolamine(n-C16:0) + H+ + Hexadecanoate(n-C16:0) | periplasm | 3.1.1.32 | - | -
PLIPA1E161pp: Phospholipase A1 (phosphatidylethanolamine, n-C16:1) | H2O + phosphatidylethanolamine(dihexadec-9enoyl,n-C16:1) → 2-Acyl-sn-glycero-3-phosphoethanolamine(n-C16:1) + H+ + Hexadecenoate(n-C16:1) | periplasm | - | - | -
PLIPA1E180pp: Phospholipase A1 (phosphatidylethanolamine, n-C18:0) | H2O + phosphatidylethanolamine(dioctadecanoyl,n-C18:0) → 2-Acyl-sn-glycero-3-phosphoethanolamine(n-C18:0) + H+ + octadecanoate(n-C18:0) | periplasm | 3.1.1.32 | - | -
PLIPA1E181pp: Phospholipase A1 (phosphatidylethanolamine, n-C18:1) | H2O + phosphatidylethanolamine(dioctadec-11-enoyl,n-C18:1) → 2-Acyl-sn-glycero-3-phosphoethanolamine(n-C18:1) + H+ + octadecenoate(n-C18:1) | periplasm | - | - | -
PLIPA2E120pp: Phospholipase A2 (phosphatidylethanolamine, n-C12:0) | H2O + phosphatidylethanolamine(didodecanoyl,n-C12:0) → 1-Acyl-sn-glycero-3-phosphoethanolamine(n-C12:0) + Dodecanoate(n-C12:0) + H+ | periplasm | - | - | -
LPLIPAL1E120pp: Lysophospholipase L1 (2-acylglycerophosphoethanolamine, n-C12:0) | 1-Acyl-sn-glycero-3-phosphoethanolamine(n-C12:0) + H2O → Dodecanoate(n-C12:0) + sn-Glycero-3-phosphoethanolamine + H+ | periplasm | - | - | -
GPDDA2pp: Glycerophosphodiester phosphodiesterase (Glycerophosphoethanolamine) | sn-Glycero-3-phosphoethanolamine + H2O → Ethanolamine + Glycerol3-phosphate + H+ | periplasm | 3.1.4.2, 3.1.4.46 | - | -
PLIPA2E140pp: Phospholipase A2 (phosphatidylethanolamine, n-C14:0) | H2O + phosphatidylethanolamine(ditetradecanoyl,n-C14:0) → 1-Acyl-sn-glycero-3-phosphoethanolamine(n-C14:0) + H+ + tetradecanoate(n-C14:0) | periplasm | - | - | -
LPLIPAL1E140pp: Lysophospholipase L1 (2-acylglycerophosphoethanolamine, n-C14:0) | 1-Acyl-sn-glycero-3-phosphoethanolamine(n-C14:0) + H2O → sn-Glycero-3-phosphoethanolamine + H+ + tetradecanoate(n-C14:0) | periplasm | - | - | -
PLIPA2E141pp: Phospholipase A2 (phosphatidylethanolamine, n-C14:1) | H2O + phosphatidylethanolamine(ditetradec-7-enoyl,n-C14:1) → 1-Acyl-sn-glycero-3-phosphoethanolamine(n-C14:1) + H+ + tetradecenoate(n-C14:1) | periplasm | - | - | -
LPLIPAL1E141pp: Lysophospholipase L1 (2-acylglycerophosphoethanolamine, n-C14:1) | 1-Acyl-sn-glycero-3-phosphoethanolamine(n-C14:1) + H2O → sn-Glycero-3-phosphoethanolamine + H+ + tetradecenoate(n-C14:1) | periplasm | - | - | -
PLIPA2E160pp: Phospholipase A2 (phosphatidylethanolamine, n-C16:0) | H2O + phosphatidylethanolamine(dihexadecanoyl,n-C16:0) → 1-Acyl-sn-glycero-3-phosphoethanolamine(n-C16:0) + H+ + Hexadecanoate(n-C16:0) | periplasm | - | - | -
LPLIPAL1E160pp: Lysophospholipase L1 (2-acylglycerophosphoethanolamine, n-C16:0) | 1-Acyl-sn-glycero-3-phosphoethanolamine(n-C16:0) + H2O → sn-Glycero-3-phosphoethanolamine + H+ + Hexadecanoate(n-C16:0) | periplasm | - | - | -
PLIPA2E161pp: Phospholipase A2 (phosphatidylethanolamine, n-C16:1) | H2O + phosphatidylethanolamine(dihexadec-9enoyl,n-C16:1) → 1-Acyl-sn-glycero-3-phosphoethanolamine(n-C16:1) + H+ + Hexadecenoate(n-C16:1) | periplasm | - | - | -
LPLIPAL1E161pp: Lysophospholipase L1 (2-acylglycerophosphoethanolamine, n-C16:1) | 1-Acyl-sn-glycero-3-phosphoethanolamine(n-C16:1) + H2O → sn-Glycero-3-phosphoethanolamine + H+ + Hexadecenoate(n-C16:1) | periplasm | - | - | -
PLIPA2E180pp: Phospholipase A2 (phosphatidylethanolamine, n-C18:0) | H2O + phosphatidylethanolamine(dioctadecanoyl,n-C18:0) → 1-Acyl-sn-glycero-3-phosphoethanolamine(n-C18:0) + H+ + octadecanoate(n-C18:0) | periplasm | - | - | -
LPLIPAL1E180pp: Lysophospholipase L1 (2-acylglycerophosphoethanolamine, n-C18:0) | 1-Acyl-sn-glycero-3-phosphoethanolamine(n-C18:0) + H2O → sn-Glycero-3-phosphoethanolamine + H+ + octadecanoate(n-C18:0) | periplasm | - | - | -
PLIPA2E181pp: Phospholipase A2 (phosphatidylethanolamine, n-C18:1) | H2O + phosphatidylethanolamine(dioctadec-11-enoyl,n-C18:1) → 1-Acyl-sn-glycero-3-phosphoethanolamine(n-C18:1) + H+ + octadecenoate(n-C18:1) | periplasm | - | - | -
LPLIPAL1E181pp: Lysophospholipase L1 (2-acylglycerophosphoethanolamine, n-C18:1) | 1-Acyl-sn-glycero-3-phosphoethanolamine(n-C18:1) + H2O → sn-Glycero-3-phosphoethanolamine + H+ + octadecenoate(n-C18:1) | periplasm | - | - | -